One subsystem of 450.90 (emmamglass/PATHGENN), a genome-scale metabolic model of Legionella longbeachae: 19 reactions and 21 genes.
The model file names no subsystems; reactions are grouped by the subsystem or pathway that their identifiers have in BiGG, VMH, KEGG or MetaCyc, so a group may be only a fragment of its pathway.
The model names genes by KEGG entries, such as llo:LLO_0841. These are probably homologs, not this organism's own genes.

1. L-Cystine L-Cysteine-Lyase (Deaminating), EC 4.4.1.1, 4.4.1.8
   L-Cystine + H2O ⇌ Thiocysteine + NH3 + Pyruvate  (cytosol)
   Genes: llo:LLO_0841 or tta:Theth_1508

2. 3-Mercaptopyruvate:cyanide sulfurtransferase, EC 2.8.1.2
   Sulfite + Mercaptopyruvate ⇌ Pyruvate + H2S2O3  (cytosol)
   Genes: mara:D0851_11880 or frc:KX01_414

3. Beta-cystathionase, EC 4.4.1.8
   (2R)-2-azaniumyl-4-{[(2R)-2-azaniumyl-2-carboxylatoethyl]sulfanyl}butanoate + H2O → Homocysteine + NH3 + Pyruvate  (cytosol)
   Genes: llo:LLO_0841 or tta:Theth_1508

4. ADENOSYLHOMOCYSTEINASE-RXN, EC 3.3.1.1
   H2O + S-Adenosyl-homocysteine ⇌ Homocysteine + Adenosine  (cytosol)
   Genes: llo:LLO_2501 or llo:LLO_1088

5. Serine Acetyltransferase, EC 2.3.1.30
   L-Serine + Acetyl-CoA ⇌ CoA + O-Acetyl-L-serine  (cytosol)
   Genes: anp:FK178_01790

6. Cysteine Synthase, EC 2.5.1.47, 2.5.1.65
   H2S + O-Acetyl-L-serine → Acetate + L-Cysteine  (cytosol)
   Genes: led:BBK82_30485 or llo:LLO_0076 or pfla:Pflav_073950

7. L-Cysteine Hydrogen-Sulfide-Lyase (Deaminating; Pyruvate-Forming), EC 4.1.99.1, 4.4.1.1, 4.4.1.28
   L-Cysteine + H2O → Pyruvate + H2S + NH3 + H+  (cytosol)
   Genes: llo:LLO_0841 or tta:Theth_1508

8. CGT, EC 2.6.1.1, 2.6.1.3
   Mercaptopyruvate + L-Glutamate ⇌ 2-Oxoglutarate + L-Cysteine  (cytosol)
   Genes: llo:LLO_3348 or llo:LLO_1324

9. L-Cysteate:2-oxoglutarate aminotransferase, EC 2.6.1.1
   L-Cysteate + 2-Oxoglutarate ⇌ 3-Sulfopyruvate + L-Glutamate  (cytosol)
   Genes: llo:LLO_3348 or llo:LLO_1324

10. 3-Sulfino-L-Alanine:2-Oxoglutarate Aminotransferase, EC 2.6.1.1
   3-Sulfinoalanine + 2-Oxoglutarate ⇌ 3-Sulfinopyruvate + L-Glutamate  (cytosol)
   Genes: llo:LLO_3348 or llo:LLO_1324

11. (R)-2-hydroxyacid:NAD+ oxidoreductase, EC 1.1.1.272, 1.1.1.337
   (2R)-3-Sulfolactate + NAD ⇌ NADH + H+ + 3-Sulfopyruvate  (cytosol)
   Genes: llo:LLO_2851

12. S-Methyl-5'-Thioadenosine:Phosphate S-Methyl-5-Thio-Alpha-D-Ribosyl-Transferase, EC 2.4.2.28
   methylthioribose-1-phosphate + Adenine → 5-Methylthioadenosine + Phosphate  (cytosol)
   Genes: tmr:Tmar_1098

13. Putrescine Aminopropyltransferase, EC 2.5.1.16
   S-Adenosylmethioninamine + Putrescine ⇌ H+ + 5-Methylthioadenosine + Spermidine  (cytosol)
   Genes: lcj:NCTC11976_00946 or lha:LHA_1447

14. S-Adenosylmethioninamine:Spermidine 3-Aminopropyltransferase, EC 2.5.1.16, 2.5.1.22
   H+ + 5-Methylthioadenosine + Spermine ⇌ Spermidine + S-Adenosylmethioninamine  (cytosol)
   Genes: lcj:NCTC11976_00946 or lha:LHA_1447

15. Homoserine O-Succinyltransferase, EC 2.3.1.46
   L-Homoserine + Succinyl-CoA → O-Succinyl-L-homoserine + CoA  (cytosol)
   Genes: llo:LLO_3181

16. Acetyl-CoA:L-homoserine O-acetyltransferase, EC 2.3.1.31
   Acetyl-CoA + L-Homoserine → O-Acetyl-L-homoserine + CoA  (cytosol)
   Genes: llo:LLO_3181

17. L-Serine hydro-lyase (deaminating), EC 4.3.1.17
   L-Serine ⇌ Dehydroalanine + H2O  (cytosol)
   Genes: llo:LLO_2065

18. Methionine Adenosyltransferase, EC 2.5.1.6
   H2O + ATP + L-Methionine → Phosphate + PPi + S-Adenosyl-L-methionine + H+  (cytosol)
   Genes: llo:LLO_2502

19. DNA (cytosine-5-)-methyltransferase, EC 2.1.1.37
   DNA cytosine + S-Adenosyl-L-methionine ⇌ DNA 5-methylcytosine + S-Adenosyl-homocysteine + H+  (cytosol)
   Genes: ank:AnaeK_3948 or echg:FY206_05140

Subsystem: Cysteine and methionine metabolism